A KEGG organism pathway
Organism: Haemophilus influenzae Hi375 (Prokaryotes > Bacteria > other Gammaproteobacteria > Haemophilus)
The steps and any description are KEGG's general ones. This genome's genes are matched to them by orthology.

## Reactions
  Hydrogen sulfide => L-Cysteine. O-Acetyl-L-serine + Hydrogen sulfide <=> L-Cysteine + Acetate (R00897, EC 2.5.1.47). Catalysed by cysteine synthase: NF38_08595.

Name of this pathway: Sulfur cycle - Haemophilus influenzae Hi375
KEGG pathway hih01320
Class: Pathway map

Sulfur is one of the six most common chemical elements CHNOPS that constitute living organisms. This map shows a biogeochemical cycle of sulfur compounds and how different microorganisms are responsible for chemical transformations under different environments including atmospheric, hydrospheric and lithospheric environments. Details of chemical reactions and responsible enzymes are shown in map00920 for Sulfur metabolism. Here chemical transformations are represented by KEGG modules, including sulfur reduction from elemental sulfur to hydrogen sulfide by sulfur-reducing bacteria and archaea, sulfide oxidation from hydrogen sulfide to elemental sulfur by sulfur-oxidizing phototrophs, sulfur oxidataion from thiosulfate to sulfate by sulfur-oxidizing chemotrophs, dissimilatory sulfate reduction by sulfate-reducing bacteria and archaea, and assimilatory sulfate reduction by both prokaryotes and eukaryotes excluding animals.

## Modules complete in this genome
  Cysteine biosynthesis, serine => cysteine (M00021)
